genome6 (anttonalberdi/metadeep): photorespiration
Organism: an organism or community that the file does not name
3 reactions and 5 genes.
The model file names no subsystems; reactions are grouped by the subsystem or pathway that their identifiers have in BiGG, VMH, KEGG or MetaCyc, so a group may be only a fragment of its pathway.

- H2O + 2-phosphoglycolate -> glycolate + phosphate in the cytosol. phosphoglycolate phosphatase, encoded by (NODE_150_length_80315_cov_29.544231_41) or (NODE_102_length_90190_cov_32.326266_72) or (NODE_191_length_71098_cov_32.988064_24).
- glycolate + dioxygen -> glyoxylate + hydrogen peroxide in the cytosol. glycolate oxidase, encoded by NODE_21_length_141328_cov_32.299590_102.
- D-glycerate + NAD+ <-> H+ + 3-hydroxypyruvate + NADH in the cytosol. hydroxypyruvate reductase, encoded by NODE_37_length_120938_cov_34.814391_108.

Genes: NODE_150_length_80315_cov_29.544231_41, NODE_102_length_90190_cov_32.326266_72, NODE_191_length_71098_cov_32.988064_24, NODE_21_length_141328_cov_32.299590_102, NODE_37_length_120938_cov_34.814391_108